Pathway: Two-component system - Marinobacter sp. LQ44
KEGG pathway mlq02020
Organism: Marinobacter sp. LQ44 (Prokaryotes > Bacteria > other Gammaproteobacteria > Marinobacter)
Projected from a reference pathway through KEGG orthologs, so not all of it need apply to this organism.
Class: Environmental Information Processing > Signal transduction

[Interactions and regulation (reference wiring, genes placed by orthology)]
  Orthophosphate is linked to ASQ50_12460 [phoR] (relation type not given).
  ASQ50_12460 [phoR] activates ASQ50_12465 [phoB] by phosphorylation.
  Nitrate/Nitrite is linked to ASQ50_06655 [narX] (relation type not given).
  ASQ50_06655 [narX] activates ASQ50_06660 [narL] by phosphorylation.
  ASQ50_06660 [narL] induces expression of narZ, narH, ASQ50_06635 [narJ] and ASQ50_06630 [narI].
  ASQ50_16445 [rstB] activates ASQ50_16440 [rstA] by phosphorylation.
  ASQ50_05595 [cpxR] induces expression of ASQ50_16605 [degP].
  ASQ50_03250 [csrA] induces expression of ASQ50_16650 [barA].
  ASQ50_16650 [barA] activates ASQ50_02065 [uvrY]/ASQ50_07985 [uvrY] by phosphorylation.
  Nitrogen is linked to ASQ50_14905 [glnL]/ASQ50_16745 [glnL] (relation type not given).
  ASQ50_14905 [glnL]/ASQ50_16745 [glnL] activates glnG by phosphorylation.
  glnG induces expression of glnA.
  Succinate/(S)-Malate/L-Aspartate is linked to ASQ50_16315 [dctB] (relation type not given).
  ASQ50_16315 [dctB] activates ASQ50_16320 [dctD] by phosphorylation.
  ASQ50_15410 [pilS] activates the complex of ASQ50_15405 [pilR] + ASQ50_04865 [rpoN] by phosphorylation.
  The complex of ASQ50_15405 [pilR] + ASQ50_04865 [rpoN] induces expression of ASQ50_04675 [pilA]/ASQ50_04685 [pilA].
  The complex of ASQ50_11625 [pilJ] + ASQ50_11615 [chpA] + ASQ50_11630 [pilI] activates ASQ50_11640 [pilG] and ASQ50_11635 [pilH] by phosphorylation.
  The complex of ASQ50_18955 [cheA] + ASQ50_04550 [aer] group (ASQ50_04550 [aer], ASQ50_09295 [aer], ASQ50_09835 [aer], ASQ50_01190 [mcp], ASQ50_02075 [mcp], ASQ50_03305 [mcp], ASQ50_03865 [mcp], ASQ50_05235 [mcp], ASQ50_05460 [mcp], ASQ50_09485 [mcp], ASQ50_15875 [mcp], ASQ50_16325 [mcp]) + ASQ50_18980 [cheW]/ASQ50_18985 [cheW] activates ASQ50_18945 [cheY], ASQ50_18960 [cheB] and ASQ50_02125 [cheV]/ASQ50_07825 [cheV] by phosphorylation.
  ASQ50_18960 [cheB] inhibits ASQ50_04550 [aer] group by demethylation.
  ASQ50_02120 [cheR] activates ASQ50_04550 [aer] group by methylation.
  ASQ50_11615 [chpA] activates ASQ50_11610 [chpB] by phosphorylation.
  ASQ50_11610 [chpB] inhibits ASQ50_11625 [pilJ] by demethylation.
  ASQ50_11620 [pilK] activates ASQ50_11625 [pilJ] by methylation.
  Fe-enterobactin is linked to ASQ50_12775 [pfeS] (relation type not given).
  ASQ50_12775 [pfeS] activates ASQ50_12770 [pfeR] by phosphorylation.
  ASQ50_13655 [algZ] activates ASQ50_13650 [algR] by phosphorylation.
  Oxygen is linked to ASQ50_17775 [fixL] (relation type not given).
  ASQ50_17775 [fixL] activates ASQ50_17770 [fixJ] by phosphorylation.
  ASQ50_17770 [fixJ] induces expression of ASQ50_10990 [nifA].
  ASQ50_18810 [flrA] induces expression of ASQ50_18815 [flrB].
  ASQ50_18815 [flrB] activates ASQ50_18820 [flrC] by phosphorylation.
  ASQ50_04865 [rpoN] induces expression of ASQ50_18815 [flrB].
  ASQ50_09690 [regB] activates ASQ50_09695 [regA] by phosphorylation.
  ASQ50_09695 [regA] induces expression of ASQ50_10990 [nifA], ASQ50_15535 [UQCRFS1], ASQ50_15540 [CYTB], ASQ50_15545 [CYC1], ASQ50_19915 [ccoN], ASQ50_19910 [ccoO], ASQ50_19905 [ccoQ], ASQ50_19900 [ccoP], ASQ50_01095 [cydA] and ASQ50_01090 [cydB].
  ASQ50_19990 [sagS] activates ASQ50_18865 [hptB] by phosphorylation.
  ASQ50_18865 [hptB] activates ASQ50_18860 [hsbR] by phosphorylation.
  ASQ50_18860 [hsbR] inhibits ASQ50_18855 [hsbA] by phosphorylation.
  ASQ50_18855 [hsbA] inhibits ASQ50_02135 [flgM].
  ASQ50_02135 [flgM] inhibits fliA.
  ASQ50_01880 [two-component system, sensor histidine kinase] activates ASQ50_18865 [hptB] by phosphorylation.
  ASQ50_08035 [two-component system, sensor histidine kinase] activates ASQ50_18865 [hptB] by phosphorylation.

[Genes]
  ASQ50_12460: PAS domain-containing sensor histidine kinase [K07636; EC 2.7.13.3]
  ASQ50_12465: DNA-binding response regulator [K07657]
  ASQ50_12400: alkaline phosphatase [K01113; EC 3.1.3.1]
  ASQ50_12305: phosphate ABC transporter substrate-binding protein [K02040]
  ASQ50_12910: phosphate ABC transporter substrate-binding protein [K02040]
  ASQ50_05595: DNA-binding response regulator [K07662]
  ASQ50_16445: two-component sensor histidine kinase [K07639; EC 2.7.13.3]
  ASQ50_16440: DNA-binding response regulator [K07661]
  ASQ50_16605: serine peptidase [K04771; EC 3.4.21.107]
  ASQ50_06870: transporter [K07796]
  ASQ50_18375: transporter [K07796]
  ASQ50_06865: efflux transporter periplasmic adaptor subunit [K07798]
  ASQ50_18380: efflux transporter periplasmic adaptor subunit [K07798]
  ASQ50_06860: cation transporter [K07787]
  ASQ50_18385: cation transporter [K07787]
  ASQ50_04175: hypothetical protein [K02406]
  ASQ50_04180: hypothetical protein [K02406]
  fliA (ASQ50_18940): RNA polymerase sigma factor FliA [K02405]
  ASQ50_05185: flagellar motor stator protein MotA [K02556]
  ASQ50_09615: flagellar motor protein PomA [K02556]
  ASQ50_10570: flagellar motor protein PomA [K02556]
  motC (ASQ50_18965): flagellar motor protein [K02556]
  ASQ50_14175: DNA-binding response regulator [K07774]
  ASQ50_10475: cytochrome B [K02259; EC 1.17.99.9]
  ASQ50_10830: chromosomal replication initiation protein DnaA [K02313]
  ASQ50_12040: histidine kinase [K14980; EC 2.7.13.3]
  ASQ50_12775: two-component sensor histidine kinase [K19609; EC 2.7.13.3]
  ASQ50_12770: DNA-binding response regulator [K19610]
  ASQ50_13655: histidine kinase [K08082; EC 2.7.13.3]
  ASQ50_13650: DNA-binding response regulator [K08083]
  ASQ50_06655: histidine kinase [K07673; EC 2.7.13.3]
  ASQ50_06660: DNA-binding response regulator [K07684]
  narZ (ASQ50_06645): nitrate reductase subunit alpha [K00370; EC 1.7.5.1, 1.7.99.-]
  narH (ASQ50_06640): nitrate reductase subunit beta [K00371; EC 1.7.5.1, 1.7.99.-]
  ASQ50_06630: nitrate reductase [K00374; EC 1.7.5.1, 1.7.99.-]
  ASQ50_06635: nitrate reductase molybdenum cofactor assembly chaperone [K00373]
  ASQ50_07990: histidine kinase [K07675; EC 2.7.13.3]
  ASQ50_16650: hybrid sensor histidine kinase/response regulator [K07678; EC 2.7.13.3]
  ASQ50_02065: DNA-binding response regulator [K07689]
  ASQ50_07985: DNA-binding response regulator [K07689]
  ASQ50_03250: carbon storage regulator [K03563]
  ASQ50_13730: histidine kinase [K07679; EC 2.7.13.3]
  ASQ50_04525: hypothetical protein [K02651]
  ASQ50_04515: hypothetical protein [K02279]
  ASQ50_04510: secretin [K02280]
  ASQ50_04505: hypothetical protein [K02282]
  ASQ50_04500: ATPase [K02283; EC 7.4.2.8]
  ASQ50_04495: hypothetical protein [K12510]
  ASQ50_04490: hypothetical protein [K12511]
  ASQ50_04485: hypothetical protein [K27079]
  ASQ50_04480: hypothetical protein [K27080]
  glnD (ASQ50_03995): bifunctional uridylyltransferase/uridylyl-removing protein [K00990; EC 2.7.7.59]
  ASQ50_14905: PAS domain-containing sensor histidine kinase [K07708; EC 2.7.13.3]
  ASQ50_16745: histidine kinase [K07708; EC 2.7.13.3]
  glnG (ASQ50_14900): nitrogen regulation protein NR(I) [K07712]
  glnA (ASQ50_14915): glutamine synthetase [K01915; EC 6.3.1.2]
  ASQ50_10990: sigma-54-dependent Fis family transcriptional regulator [K02584]
  ASQ50_14345: Fis family transcriptional regulator [K07713]
  ASQ50_17405: short-chain fatty acid transporter [K02106]
  ASQ50_03700: acetyl-CoA acetyltransferase [K00626; EC 2.3.1.9]
  ASQ50_04770: acetyl-CoA acetyltransferase [K00626; EC 2.3.1.9]
  ASQ50_07225: acetyl-CoA acetyltransferase [K00626; EC 2.3.1.9]
  ASQ50_17530: acetyl-CoA acetyltransferase [K00626; EC 2.3.1.9]
  ASQ50_18120: acetyl-CoA acetyltransferase [K00626; EC 2.3.1.9]
  ASQ50_16315: histidine kinase [K10125; EC 2.7.13.3]
  ASQ50_16320: C4-dicarboxylate ABC transporter [K10126]
  ASQ50_15410: histidine kinase [K02668; EC 2.7.13.3]
  ASQ50_15405: sigma-54-dependent Fis family transcriptional regulator [K02667]
  ASQ50_04865: RNA polymerase sigma-54 factor [K03092]
  ASQ50_04675: pilus assembly protein [K02650]
  ASQ50_04685: pilin [K02650]
  ASQ50_02120: chemotaxis protein [K00575; EC 2.1.1.80]
  ASQ50_01190: chemotaxis protein [K03406]
  ASQ50_02075: chemotaxis protein [K03406]
  ASQ50_03305: chemotaxis protein [K03406]
  ASQ50_03865: chemotaxis protein [K03406]
  ASQ50_05235: chemotaxis protein [K03406]
  ASQ50_05460: chemotaxis protein [K03406]
  ASQ50_09485: chemotaxis protein [K03406]
  ASQ50_15875: chemotaxis protein [K03406]
  ASQ50_16325: chemotaxis protein [K03406]
  ASQ50_04550: chemotaxis protein [K03776]
  ASQ50_09295: hypothetical protein [K03776]
  ASQ50_09835: chemotaxis protein [K03776]
  ASQ50_18980: chemotaxis protein CheW [K03408]
  ASQ50_18985: chemotaxis protein CheW [K03408]
  ASQ50_18955: chemotaxis protein CheA [K03407; EC 2.7.13.3]
  ASQ50_18945: histidine kinase [K03413]
  ASQ50_18960: chemotaxis response regulator protein-glutamate methylesterase [K03412; EC 3.1.1.61, 3.5.1.44]
  ASQ50_02125: chemotaxis protein CheW [K03415]
  ASQ50_07825: chemotaxis protein CheW [K03415]
  ASQ50_11620: methyltransferase [K02661]
  ASQ50_11625: chemotaxis protein [K02660]
  ASQ50_11630: chemotaxis protein CheW [K02659]
  ASQ50_11615: hybrid sensor histidine kinase/response regulator [K06596]
  ASQ50_11640: pilus assembly protein PilG [K02657]
  ASQ50_11635: two-component system response regulator [K02658]
  ASQ50_11610: chemotaxis protein CheB [K06597]
  ASQ50_11605: chemotaxis protein CheW [K06598]
  ASQ50_05430: C4-dicarboxylate ABC transporter [K11688]
  ASQ50_08390: ABC transporter substrate-binding protein [K11688]
  ASQ50_08600: twin-arginine translocation pathway signal protein [K11688]
  ASQ50_09430: C4-dicarboxylate ABC transporter [K11688]
  ASQ50_09480: ABC transporter substrate-binding protein [K11688]
  ASQ50_10380: C4-dicarboxylate ABC transporter [K11688]
  ASQ50_08395: C4-dicarboxylate ABC transporter [K11689]
  ASQ50_08605: ABC transporter substrate-binding protein [K11689]
  ASQ50_09435: C4-dicarboxylate ABC transporter permease [K11689]
  ASQ50_10375: C4-dicarboxylate ABC transporter permease [K11689]
  ASQ50_08400: C4-dicarboxylate ABC transporter [K11690]
  ASQ50_08610: TRAP dicarboxylate transporter subunit DctM [K11690]
  ASQ50_09440: C4-dicarboxylate ABC transporter permease [K11690]
  ASQ50_10370: C4-dicarboxylate ABC transporter [K11690]
  ASQ50_17775: hybrid sensor histidine kinase/response regulator [K14986; EC 2.7.13.3]
  ASQ50_17770: DNA-binding response regulator [K14987]
  ASQ50_18810: sigma-54-dependent Fis family transcriptional regulator [K10941]
  ASQ50_18815: PAS domain-containing sensor histidine kinase [K10942; EC 2.7.13.3]
  ASQ50_18820: sigma-54-dependent Fis family transcriptional regulator [K10943]
  ASQ50_12695: transcriptional regulator Crp [K10914]
  ASQ50_09690: histidine kinase [K15011; EC 2.7.13.3]
  ASQ50_09695: two-component system response regulator [K15012]
  ASQ50_15535: ubiquinol-cytochrome c reductase iron-sulfur subunit [K00411; EC 7.1.1.8]
  ASQ50_15540: cytochrome B [K00412]
  ASQ50_15545: cytochrome C [K00413]
  ASQ50_19915: cytochrome C oxidase Cbb3 [K00404; EC 7.1.1.9]
  ASQ50_19910: cytochrome C oxidase Cbb3 [K00405]
  ASQ50_19905: cytochrome oxidase [K00407]
  ASQ50_19900: cytochrome C oxidase Cbb3 [K00406]
  ASQ50_01095: cytochrome D ubiquinol oxidase subunit I [K00425; EC 7.1.1.7]
  ASQ50_01090: ubiquinol oxidase subunit II [K00426; EC 7.1.1.7]
  ASQ50_15070: hypothetical protein [K12340]
  ASQ50_00190: sugar ABC transporter substrate-binding protein [K01991]
  ASQ50_04415: sugar transporter [K01991]
  ASQ50_20155: phosphotyrosine protein phosphatase [K25307; EC 3.1.3.48]
  ASQ50_19990: hybrid sensor histidine kinase/response regulator [K20973; EC 2.7.13.3]
  ASQ50_01880: hybrid sensor histidine kinase/response regulator [K20974; EC 2.7.13.3]
  ASQ50_08035: hybrid sensor histidine kinase/response regulator [K20975; EC 2.7.13.3]
  ASQ50_18865: histidine kinase [K20976]
  ASQ50_18860: fused response regulator/phosphatase [K20977]
  ASQ50_18855: anti-anti-sigma factor [K20978]
  ASQ50_02135: flagellar biosynthesis anti-sigma factor FlgM [K02398]
  ASQ50_08495: acetyl-CoA acetyltransferase [K00626; EC 2.3.1.9]
